AGORA 1.03 Lactobacillus acidophilus ATCC 4796: Aminosugar metabolism
Organism: Lactobacillus acidophilus ATCC 4796
9 reactions and 8 genes.

reaction | equation | compartment | EC | gene rule | PMID
UDP-N-Acetylglucosamine Diphosphorylase | N-Acetyl-D-glucosamine 1-phosphate + H+ + UTP -> Diphosphate + UDP-N-acetyl-alpha-D-glucosamine(2-) | cytosol | 2.7.7.23 | 525306.3.peg.1309 | -
UDP-N-acetylglucosamine 2-epimerase | UDP-N-acetyl-alpha-D-glucosamine(2-) <-> UDP-N-acetyl-D-mannosamine | cytosol | 5.1.3.14 | 525306.3.peg.1933 | -
beta-1,4-N-acetylmannosaminyltransferase | UDP-N-acetyl-D-mannosamine + Undecaprenyl diphospho N-acetyl-glucosamine <-> N-Acetyl-beta-D-mannosaminyl-1,4-N-acetyl-D- glucosaminyldiphosphoundecaprenol + H+ + UDP | cytosol | - | 525306.3.peg.204 | -
UDP-N-acetyl-D-glucosamine 2-epimerase (Hydrolysis) | H2O + UDP-N-acetyl-alpha-D-glucosamine(2-) <-> N-acetyl-D-mannosamine + H+ + UDP | cytosol | 3.2.1.183, 5.1.3.14, 5.1.3.7 | 525306.3.peg.1933 | -
UDP-N-Acetylglucosamine 4-Epimerase | UDP-N-acetyl-alpha-D-glucosamine(2-) <-> UDP-N-acetyl-D-galactosamine(2-) | cytosol | 5.1.3.2, 5.1.3.7 | 525306.3.peg.1161 | -
UDP-N-acetylglucosamine 1-carboxyvinyltransferase (EC 2.5.1.7) | Phosphoenolpyruvate + UDP-N-acetyl-alpha-D-glucosamine(2-) <-> phosphate + UDP-N-acetyl-3-O-(1-carboxyvinyl)-D-glucosamine | cytosol | 2.5.1.7 | 525306.3.peg.1325 | -
UDPgalactopyranose mutase | UDP-D-galactose(2-) -> UDP-D-galacto-1,4-furanose | cytosol | 5.4.99.9 | 525306.3.peg.1817 | -
Glucosamine-6-Phosphate Deaminase | D-Glucosamine 6-phosphate + H2O -> D-Fructose 6-phosphate + Ammonium | cytosol | 3.5.99.6 | 525306.3.peg.1612 | -
Glutamine-Fructose-6-Phosphate Transaminase | D-Fructose 6-phosphate + L-glutamine -> D-Glucosamine 6-phosphate + L-glutamate(1-) | cytosol | 2.6.1.16 | 525306.3.peg.152 | -